Organism: Vibrio cholerae serotype O1 (strain ATCC 39541 / Classical Ogawa 395 / O395)
Category: Metabolite Pathway / Metabolic
Propagated by homology from SMP0653507

## Summary
The metabolism of 1-Acyl-sn-glycero-3-phosphoethanolamine compounds represents a tightly coordinated sequence of biosynthetic and degradative processes that connect lipid metabolism with central carbon pathways such as glycolysis. The pathway typically begins with the formation of glycerol 3-phosphate, generated through the NADPH-dependent reduction of dihydroxyacetone phosphate (DHAP) by glycerol-3-phosphate dehydrogenase, linking the lipid pathway to glycolytic intermediates. This glycerol 3-phosphate then serves as a foundational scaffold for phospholipid biosynthesis. In the first acylation step, glycerol-3-phosphate acyltransferase transfers an acyl group from a corresponding acyl-CoA (such as lauroyl-, myristoyl-, or palmitoyl-CoA) to the sn-1 position, producing a lysophosphatidic acid (LysoPA) species. A second acyl chain, typically unsaturated, is added at the sn-2 position by 1-acylglycerol-3-phosphate O-acyltransferase, forming a fully acylated phosphatidic acid (PA). This PA is then activated by CDP-diglyceride synthetase using cytidine triphosphate (CTP) to yield CDP-diacylglycerol (CDP-DG), a key intermediate in the biosynthesis of phospholipids. Through the action of phosphatidylserine synthase, L-serine is incorporated to form phosphatidylserine (PS), which is subsequently decarboxylated by phosphatidylserine decarboxylase to produce phosphatidylethanolamine (PE). This PE can then undergo N-acylation of its ethanolamine headgroup, catalyzed by phospholipase A1, which transfers an additional acyl group (often saturated) from an acyl-CoA to form 1-Acyl-sn-glycero-3-phosphoethanolamine (N-acyl-PE). At this point, the N-acyl-PE molecule may function as a membrane-associated signaling or structural lipid. However, it can also be routed back into central metabolism. Glycerophosphoryl diester phosphodiesterase hydrolyzes the compound to yield 1-acyl-sn-glycerol 3-phosphate, ethanolamine, and a proton. The liberated ethanolamine is further catabolized by ethanolamine ammonia-lyase, which converts it into acetaldehyde and ammonia. Acetaldehyde is then oxidized by acetaldehyde dehydrogenase in the presence of NAD⁺ and Coenzyme A to form acetyl-CoA, a core metabolic intermediate that feeds directly into the TCA cycle or glycolysis via the acetyl-CoA.

Pathway: 1-Acyl-sn-glycero-3-phosphoglycerol (N-C18:0) metabolism (SMP0702126)